Phosphatidylcholine Biosynthesis PC(20:2(11Z,14Z)/18:4(6Z,9Z,12Z,15Z)) (SMP0014632, PW015503)

Organism: Homo sapiens
Category: Metabolic

Summary:
Phosphatidylcholines (PC) are a class of phospholipids that incorporate a phosphocholine headgroup into a diacylglycerol backbone. They are the most abundant phospholipid in eukaryotic cell membranes and has both structural and signalling roles. In eukaryotes, there exist two phosphatidylcholine biosynthesis pathways: the Kennedy pathway and the methylation pathway. The Kennedy pathway begins with the direct phosphorylation of free choline into phosphocholine followed by conversion into CDP-choline and subsequently phosphatidylcholine. It is the major synthesis route in animals. The methylation pathway involves the 3 successive methylations of phosphatidylethanolamine to form phosphatidylcholine. The first reaction of the Kennedy pathway involves the cytosol-localized enzyme choline/ethanolamine kinase catalyzing the conversion of choline into phosphocholine. Second, choline-phosphate cytidylyltransferase, localized to the endoplasmic reticulum membrane, catalyzes the conversion of phosphocholine to CDP-choline. Last, choline/ethanolaminephosphotransferase catalyzes phosphatidylcholine biosynthesis from CDP-choline. It requires either magnesium or manganese ions as cofactors. A parallel Kennedy pathway forms phosphatidylethanolamine from ethanolamine - the only difference being a different enzyme, ethanolamine-phosphate cytidylyltransferase, catalyzing the second step. Phosphatidylethanolamine is also synthesized from phosphatidylserine in the mitochondrial membrane by phosphatidylserine decarboxylase. Phosphatidylethanolamine funnels into the methylation pathway in which phosphatidylethanolamine N-methyltransferase (PEMT) then catalyzes three sequential N-methylation steps to convert phosphatidylethanolamine to phosphatidylcholine. PEMT uses S-adenosyl-L-methionine as a methyl donor.

Proteins:
Phosphatidylethanolamine N-methyltransferase (PEMT, Q9UBM1); Phosphatidylserine decarboxylase proenzyme (PISD, Q9UG56); Ethanolamine-phosphate cytidylyltransferase (PCYT2, Q99447); Choline/ethanolaminephosphotransferase 1 (CEPT1, Q9Y6K0); Choline kinase alpha (CHKA, P35790); Choline-phosphate cytidylyltransferase A (PCYT1A, P49585)

Metabolites:
Adenosine diphosphate; Adenosine triphosphate; CDP-Choline; CDP-Ethanolamine; Carbon dioxide; Choline; Cytidine monophosphate; Cytidine triphosphate; DG(20:2(11Z,14Z)/18:4(6Z,9Z,12Z,15Z)/0:0); Ethanolamine; Hydrogen Ion; O-Phosphoethanolamine; PC(20:2(11Z,14Z)/18:4(6Z,9Z,12Z,15Z)); PE(20:2(11Z,14Z)/18:4(6Z,9Z,12Z,15Z)); PE-NMe(20:2(11Z,14Z)/18:4(6Z,9Z,12Z,15Z)); PE-NMe2(20:2(11Z,14Z)/18:4(6Z,9Z,12Z,15Z)); PS(20:2(11Z,14Z)/18:4(6Z,9Z,12Z,15Z)); Phosphorylcholine; Pyrophosphate; S-Adenosylhomocysteine; S-Adenosylmethionine

Reactions and transport:
1. PS(20:2(11Z,14Z)/18:4(6Z,9Z,12Z,15Z)) => PE(20:2(11Z,14Z)/18:4(6Z,9Z,12Z,15Z)) + Carbon dioxide; catalysed by Phosphatidylserine decarboxylase proenzyme (PISD)
2. PE(20:2(11Z,14Z)/18:4(6Z,9Z,12Z,15Z)) + S-Adenosylmethionine => S-Adenosylhomocysteine + PE-NMe(20:2(11Z,14Z)/18:4(6Z,9Z,12Z,15Z)); catalysed by Phosphatidylethanolamine N-methyltransferase (PEMT)
3. PE-NMe(20:2(11Z,14Z)/18:4(6Z,9Z,12Z,15Z)) + S-Adenosylmethionine => S-Adenosylhomocysteine + PE-NMe2(20:2(11Z,14Z)/18:4(6Z,9Z,12Z,15Z)); catalysed by Phosphatidylethanolamine N-methyltransferase (PEMT); EC 2.1.1.71
4. PE-NMe2(20:2(11Z,14Z)/18:4(6Z,9Z,12Z,15Z)) + S-Adenosylmethionine => S-Adenosylhomocysteine + PC(20:2(11Z,14Z)/18:4(6Z,9Z,12Z,15Z)); catalysed by Phosphatidylethanolamine N-methyltransferase (PEMT); EC 2.1.1.71
5. Ethanolamine + Adenosine triphosphate => Adenosine diphosphate + Hydrogen Ion + O-Phosphoethanolamine; catalysed by Choline kinase alpha (CHKA); EC 2.7.1.82
6. Cytidine triphosphate + O-Phosphoethanolamine => CDP-Ethanolamine + Pyrophosphate; catalysed by Ethanolamine-phosphate cytidylyltransferase (PCYT2); EC 2.7.7.14
7. DG(20:2(11Z,14Z)/18:4(6Z,9Z,12Z,15Z)/0:0) + CDP-Ethanolamine => Cytidine monophosphate + PE(20:2(11Z,14Z)/18:4(6Z,9Z,12Z,15Z)); catalysed by Choline/ethanolaminephosphotransferase 1 (CEPT1)
8. Choline + Adenosine triphosphate => Adenosine diphosphate + Phosphorylcholine; catalysed by Choline kinase alpha (CHKA)
9. Cytidine triphosphate + Phosphorylcholine => CDP-Choline + Pyrophosphate; catalysed by Choline-phosphate cytidylyltransferase A (PCYT1A); EC 2.7.7.15
10. DG(20:2(11Z,14Z)/18:4(6Z,9Z,12Z,15Z)/0:0) + CDP-Choline => Cytidine monophosphate + Hydrogen Ion + PC(20:2(11Z,14Z)/18:4(6Z,9Z,12Z,15Z)); catalysed by Choline/ethanolaminephosphotransferase 1 (CEPT1)

References:
PMID 19915674, PMID 22791820, PMID 10893425, PMID 24387990, PMID 24387991, PMID 7918629, PMID 9083101, PMID 14702039